One subsystem of Lactobacillus_reuteri_MM2_3_ (opencobra/cobratoolbox), a genome-scale metabolic model of Limosilactobacillus reuteri MM2-3: 3 reactions and 1 gene.

1. myo-inositol 1-phosphatase, EC 3.1.3.25
   H2O + 1D-myo-inositol 1-phosphate(2-) -> phosphate + myo-inositol  (cytosol)
   Genes: 585517.3.peg.1280

2. myo-inositol 3-phosphatase, EC 3.1.3.25
   H2O + 1D-myo-inositol 3-phosphate(2-) -> phosphate + myo-inositol  (cytosol)
   Genes: 585517.3.peg.1280

3. myo-inositol 4-phosphatase, EC 3.1.3.25
   H2O + 1D-myo-inositol 4-phosphate(2-) -> phosphate + myo-inositol  (cytosol)
   Genes: 585517.3.peg.1280

Subsystem: Inositol phosphate metabolism